S24_minglc_871_04-11-2021 (andreas-wagner-uzh/community-assembly-2022): Fructose and mannose metabolism
Organism: an organism or community that the file does not name
4 reactions.
The model file names no subsystems; reactions are grouped by the subsystem or pathway that their identifiers have in BiGG, VMH, KEGG or MetaCyc, so a group may be only a fragment of its pathway.

1. 3.1.3.46-RXN (R02731)
   H2O + D-Fructose 2,6-bisphosphate → Phosphate + 6-O-phosphonato-beta-D-fructofuranose  (cytosol)

2. D-sorbitol-6-phosphate:NAD 2-oxidoreductase (R05607)
   NAD + sbt6p ⇌ NADH + H+ + 6-O-phosphonato-beta-D-fructofuranose  (cytosol)

3. D-Sorbitol:(acceptor) 1-oxidoreductase (R02925)
   L-Sorbose + fadh2 → FAD + sbt-D  (cytosol)

4. D-Mannitol-1-phosphate phosphohydrolase (R02167)
   H2O + mnl1p ⇌ Phosphate + mnl  (cytosol)